Cardiolipin Biosynthesis CL(a-13:0/a-15:0/a-17:0/i-19:0)[rac] (SMP0412035)

Organism: Mus musculus
Category: Metabolite Pathway / Metabolic

Description
Cardiolipin (CL) is an important component of the inner mitochondrial membrane where it constitutes about 20% of the total lipid composition. It is essential for the optimal function of numerous enzymes that are involved in mitochondrial energy metabolism (Wikipedia). Cardiolipin biosynthesis occurs mainly in the mitochondria, but there also exists an alternative synthesis route for CDP-diacylglycerol that takes place in the endoplasmic reticulum. This second route may supplement this pathway. All membrane-localized enzymes are coloured dark green in the image. First, dihydroxyacetone phosphate (or glycerone phosphate) from glycolysis is used by the cytosolic enzyme glycerol-3-phosphate dehydrogenase [NAD(+)] to synthesize sn-glycerol 3-phosphate. Second, the mitochondrial outer membrane enzyme glycerol-3-phosphate acyltransferase esterifies an acyl-group to the sn-1 position of sn-glycerol 3-phosphate to form 1-acyl-sn-glycerol 3-phosphate (lysophosphatidic acid or LPA). Third, the enzyme 1-acyl-sn-glycerol-3-phosphate acyltransferase converts LPA into phosphatidic acid (PA or 1,2-diacyl-sn-glycerol 3-phosphate) by esterifying an acyl-group to the sn-2 position of the glycerol backbone. PA is then transferred to the inner mitochondrial membrane to continue cardiolipin synthesis. Fourth, magnesium-dependent phosphatidate cytidylyltransferase catalyzes the conversion of PA into CDP-diacylglycerol. Fifth, CDP-diacylglycerol--glycerol-3-phosphate 3-phosphatidyltransferase synthesizes phosphatidylglycerophosphate (PGP). Sixth, phosphatidylglycerophosphatase and protein-tyrosine phosphatase dephosphorylates PGP to form phosphatidylglycerol (PG). Last, cardiolipin synthase catalyzes the synthesis of cardiolipin by transferring a phosphatidyl group from a second CDP-diacylglycerol to PG. It requires a divalent metal cation cofactor.

Reactions among these elements
1. Dihydroxyacetone phosphate + NADH => Glycerol 3-phosphate + NAD; enzyme: Glycerol-3-phosphate dehydrogenase [NAD(+)], cytoplasmic (Gpd1)
2. Anteisotridecanoyl-CoA + Glycerol 3-phosphate => Coenzyme A + LysoPA(a-13:0/0:0); enzyme: Glycerol-3-phosphate acyltransferase
3. LysoPA(a-13:0/0:0) + Anteisopentadecanoyl-CoA => PA(a-13:0/a-15:0) + Coenzyme A; enzyme: 1-Acyl-sn-glycerol-3-phosphate acyltransferase epsilon
4. Cytidine triphosphate + PA(a-13:0/a-15:0) => Pyrophosphate + CDP-DG(a-13:0/a-15:0); enzyme: Phosphatidate cytidylyltransferase 2
5. CDP-DG(a-13:0/a-15:0) + Glycerol 3-phosphate => PGP(a-13:0/a-15:0) + Cytidine monophosphate; enzyme: CDP-diacylglycerol--glycerol-3-phosphate 3-phosphatidyltransferase, mitochondrial

Proteins
Glycerol-3-phosphate dehydrogenase [NAD(+)], cytoplasmic (Gpd1, P13707); Glycerol-3-phosphate dehydrogenase [NAD(+)], cytoplasmic (Gpd1, Q5DTS5); 1-Acyl-sn-glycerol-3-phosphate acyltransferase epsilon (Agpat5, Q9D1E8); 1-acyl-sn-glycerol-3-phosphate acyltransferase epsilon (Agpat5, Q8CGN6); Phosphatidate cytidylyltransferase 2 (Cds2, Q99L43); Phosphatidate cytidylyltransferase 2 (Cds2, Q6NSU1); CDP-diacylglycerol--glycerol-3-phosphate 3-phosphatidyltransferase, mitochondrial (Pgs1, Q8BHF7); CDP-diacylglycerol--glycerol-3-phosphate 3-phosphatidyltransferase, mitochondrial (Pgs1, Q8R4R7); Phosphatidylglycerophosphatase and protein-tyrosine phosphatase 1 (Ptpmt1, Q66GT5); Phosphatidylglycerophosphatase and protein-tyrosine phosphatase 1 (Ptpmt1, Q9D622); Glycerol-3-phosphate acyltransferase; Cardiolipin synthase

Genes in the diagram
Gpam, Crls1

Metabolites
Anteisopentadecanoyl-CoA; Anteisotridecanoyl-CoA; CDP-DG(a-13:0/a-15:0); CDP-DG(a-17:0/i-19:0); Coenzyme A; Cytidine monophosphate; Cytidine triphosphate; Dihydroxyacetone phosphate; Glycerol 3-phosphate; Hydrogen Ion; LysoPA(a-13:0/0:0); NAD; NADH; PA(a-13:0/a-15:0); PG(16:0/16:0); PGP(a-13:0/a-15:0); Phosphate; Pyrophosphate; Water

References
PMID 3027100, PMID 3755721, PMID 3015943, PMID 1721057, PMID 16682971, PMID 16141072